Fructose and mannose metabolism in Bacillus cereus BAG5O 1
Subsystem of AGORA2 Bacillus cereus BAG5O 1, a genome-scale metabolic model of Bacillus cereus BAG5O 1, version 2.01. It holds 15 reactions and 29 genes.

reaction | equation | compartment | EC | gene rule | PMID
ETLPT: ATP:erythritol 4-phosphotransferase | ATP + Erythritol <=> ADP + D-Erythritol 4-phosphate | cytosol | - | WP_000759975.1 or IEC_RS01495 | -
FBA2: D-Fructose 1-Phosphate D-Glyceraldehyde-3-Phosphate-Lyase | D-Fructose 1-phosphate <=> Dihydroxyacetone phosphate + D-Glyceraldehyde | cytosol | 4.1.2.13 | IEC_RS22400 | -
TRIOK: Triokinase | ATP + D-Glyceraldehyde => ADP + Glyceraldehyde 3-phosphate + H+ | cytosol | 2.7.1.28 | IEC_RS00325 or IEC_RS24005 or IEC_RS03055 or IEC_RS24740 or IEC_RS07405 or WP_000869566.1 or IEC_RS09465 | -
FBP26: Fructose-2, 6-Bisphosphate 2-Phosphatase | beta-D-fructofuranose 2,6-bisphosphate(4-) + H2O => D-Fructose 6-phosphate + phosphate | cytosol | 3.1.3.46 | IEC_RS16385 or IEC_RS11260 | -
ADP1P: ADP:D-fructose-6-phosphate 1-phosphotransferase | ADP + D-Fructose 6-phosphate <=> AMP + D-Fructose 1,6-bisphosphate + H+ | cytosol | - | WP_001132874.1 or IEC_RS26360 | -
ITPF6PT: ITP:D-fructose-6-phosphate 1-phosphotransferase | D-Fructose 6-phosphate + ITP(3-) <=> D-Fructose 1,6-bisphosphate + H+ + IDP(3-) | cytosol | - | IEC_RS23260 or WP_000148219.1 or IEC_RS23265 | -
MAN6PI: Mannose-6-Phosphate Isomerase | D-Mannose 6-phosphate <=> D-Fructose 6-phosphate | cytosol | 5.3.1.8 | IEC_RS06785 or IEC_RS10645 or IEC_RS06755 | -
r0191: UTP:D-Fructose-6-Phosphate 1-Phosphotransferase | D-Fructose 6-phosphate + UTP => D-Fructose 1,6-bisphosphate + H+ + UDP | cytosol | - | IEC_RS23260 or IEC_RS23265 or WP_000148219.1 | -
FK: Fucokinase | ATP + L-fucose => ADP + L-Fucose 1-phosphate + H+ | cytosol | 2.7.1.52 | WP_000640839.1 or IEC_RS14090 | -
MAN1PT: mannose-1-phosphate guanylyltransferase | GTP + H+ + D-Mannose 1-phosphate => GDP-alpha-D-mannose(2-) + Diphosphate | cytosol | 2.7.7.13 | IEC_RS17215 or IEC_RS17215 | -
PMANM: Phosphomannomutase | D-Mannose 1-phosphate <=> D-Mannose 6-phosphate | cytosol | 5.4.2.8 | IEC_RS17215 | -
SCALDOR: salicylaldehyde:NAD+ oxidoreductase | H2O + NAD+ + Salicylaldehyde <=> 2 H+ + NADH + Salicylic acid, o-Hydroxybenzoic acid | cytosol | - | WP_000414844.1 or WP_000039424.1 or IEC_RS08075 or IEC_RS14530 | -
XYLI2: xylose isomerase | D-glucose <=> D-Fructose | cytosol | 5.3.1.5 | WP_000103665.1 or IEC_RS20395 | -
HEX7: Hexokinase (D-Fructose:ATP) | ATP + D-Fructose => ADP + D-Fructose 6-phosphate + H+ | cytosol | 2.7.1.1, 2.7.1.4 | - | -
r0612: UTP:D-Tagatose 6-phosphate 1-phosphotransferase | D-Tagatose 6-phosphate + UTP <=> H+ + D-Tagatose 1,6-biphosphate + UDP | cytosol | - | IEC_RS23260 or WP_000148219.1 or IEC_RS23265 | -